One subsystem of EMBL GEMs Streptomyces tsukubensis NRRL18488, a genome-scale metabolic model of Streptomyces tsukubensis NRRL18488: 11 reactions and 16 genes.
The model file names no subsystems; reactions are grouped by the subsystem or pathway that their identifiers have in BiGG, VMH, KEGG or MetaCyc, so a group may be only a fragment of its pathway.

1. Alanyl aminopeptidase (cys-gly), EC 3.4.13.18
   Cys-Gly + H2O → L-Cysteine + Glycine  (cytosol)
   Genes: B7R87_RS28760 or B7R87_RS07375 or WP_045853086.1

2. Cysteine Desulfhydrase, EC 4.4.1.8
   L-Cysteine + H2O → Hydrogen sulfide + Ammonium + Pyruvate  (cytosol)
   Genes: B7R87_RS01690

3. Cysteine synthase, EC 2.5.1.65
   O-Acetyl-L-serine + Hydrogen sulfide → Acetate + L-Cysteine + H+  (cytosol)
   Genes: B7R87_RS10335 or cds1 or B7R87_RS01060

4. Cysteine desulfurase
   L-Cysteine → L-Alanine + Sulfur  (cytosol)
   Genes: B7R87_RS28760

5. Cysteine transaminase, EC 2.6.1.3
   2-Oxoglutarate + L-Cysteine ⇌ L-Glutamate + Mercaptopyruvate  (cytosol)
   Genes: WP_006346809.1

6. Sulfate adenyltransferase, EC 2.7.7.4
   ATP + GTP + H2O + Sulfate → Adenosine 5'-phosphosulfate + GDP + Phosphate + Diphosphate  (cytosol)
   Genes: tuf or (B7R87_RS27400 and WP_040913678.1)

7. Adenylyl-sulfate kinase, EC 2.7.1.25
   Adenosine 5'-phosphosulfate + ATP → ADP + H+ + 3'-Phosphoadenylyl sulfate  (cytosol)
   Genes: cysC or (B7R87_RS27400 and WP_040913678.1)

8. Phosphoadenylyl-sulfate reductase (thioredoxin), EC 1.8.4.8
   3'-Phosphoadenylyl sulfate + Reduced thioredoxin → 2 H+ + Adenosine 3',5'-bisphosphate + Sulfite + Oxidized thioredoxin  (cytosol)
   Genes: trxA or B7R87_RS27415 or trxA

9. 3',5'-bisphosphate nucleotidase, EC 3.1.3.7
   H2O + Adenosine 3',5'-bisphosphate → AMP + Phosphate  (cytosol)

10. Serine O-acetyltransferase, EC 2.3.1.30
   Acetyl-CoA + L-Serine ⇌ O-Acetyl-L-serine + CoA  (cytosol)
   Genes: B7R87_RS06090

11. O-acetyl-L-serine sulfhydrylase, EC 2.5.1.47
   O-Acetyl-L-serine + Thiosulfate → Acetate + S-Sulfo-L-cysteine  (cytosol)
   Genes: rho

Genes: cysC, B7R87_RS27400, WP_040913678.1, B7R87_RS28760, B7R87_RS07375, WP_045853086.1, B7R87_RS01690, B7R87_RS10335, cds1, B7R87_RS01060, WP_006346809.1, trxA, B7R87_RS27415, tuf, B7R87_RS06090, rho

Subsystem: Cysteine Metabolism